Pathway: Carbon fixation in photosynthetic organisms - Treponema paraluiscuniculi L2
KEGG pathway tpaa00710
Organism: Treponema paraluiscuniculi L2 (Prokaryotes > Bacteria > Spirochaetota > Treponema)
Genes are placed on KEGG's reference pathway by orthology. The organism may not use every step.
Only part of this genome's gene assignments is listed here.
Class: Metabolism > Energy metabolism

## Reductive pentose phosphate cycle (Calvin cycle) (module M00165, partly present)
1) CO2 + D-Ribulose 1,5-bisphosphate => 3-Phospho-D-glycerate. Reaction R00024.
2) 3-Phospho-D-glycerate => 3-Phospho-D-glyceroyl phosphate. ATP + 3-Phospho-D-glycerate <=> ADP + 3-Phospho-D-glyceroyl phosphate (R01512, EC 2.7.2.3). Catalysed by phosphoglycerate kinase: pgk (TPLL2_0538).
3) 3-Phospho-D-glyceroyl phosphate => D-Glyceraldehyde 3-phosphate. D-Glyceraldehyde 3-phosphate + Orthophosphate + NAD+ <=> 3-Phospho-D-glyceroyl phosphate + NADH + H+ (R01061, EC 1.2.1.12). Catalysed by glyceraldehyde 3-phosphate dehydrogenase (phosphorylating): gap (TPLL2_0844).
4) D-Glyceraldehyde 3-phosphate <=> Glycerone phosphate (R01015, EC 5.3.1.1). Catalysed by triosephosphate isomerase (TIM): tpiA (TPLL2_0537).
5) D-Glyceraldehyde 3-phosphate + Glycerone phosphate => D-Fructose 1,6-bisphosphate. D-Fructose 1,6-bisphosphate <=> Glycerone phosphate + D-Glyceraldehyde 3-phosphate (R01068, EC 4.1.2.13). Catalysed by fructose-bisphosphate aldolase, class II: fbaB (TPLL2_0662).
6) D-Fructose 1,6-bisphosphate => D-Fructose 6-phosphate. Reaction R00762.
7) D-Fructose 6-phosphate + D-Glyceraldehyde 3-phosphate <=> D-Erythrose 4-phosphate + D-Xylulose 5-phosphate (R01067, EC 2.2.1.1). Catalysed by transketolase: tktA (TPLL2_0560).
8) D-Erythrose 4-phosphate + Glycerone phosphate => Sedoheptulose 1,7-bisphosphate. Sedoheptulose 1,7-bisphosphate <=> Glycerone phosphate + D-Erythrose 4-phosphate (R01829, EC 4.1.2.13). Catalysed by fructose-bisphosphate aldolase, class II: fbaB.
9) From the product of step 7: D-Erythrose 4-phosphate + D-Fructose 6-phosphate => Sedoheptulose 7-phosphate + D-Glyceraldehyde 3-phosphate. Reaction R08575.
10) From the product of step 8: Sedoheptulose 1,7-bisphosphate => Sedoheptulose 7-phosphate. Reaction R01845.
11) Sedoheptulose 7-phosphate + D-Glyceraldehyde 3-phosphate <=> D-Ribose 5-phosphate + D-Xylulose 5-phosphate (R01641, EC 2.2.1.1). Catalysed by transketolase: tktA.
12) D-Ribose 5-phosphate <=> D-Ribulose 5-phosphate (R01056, EC 5.3.1.6). Catalysed by ribose 5-phosphate isomerase A: rpiA (TPLL2_0616).
13) From the product of step 11: D-Xylulose 5-phosphate => D-Ribulose 5-phosphate. D-Ribulose 5-phosphate <=> D-Xylulose 5-phosphate (R01529, EC 5.1.3.1). Catalysed by ribulose-phosphate 3-epimerase: rpe (TPLL2_0945).
14) D-Ribulose 5-phosphate => D-Ribulose 1,5-bisphosphate. Reaction R01523.

## Further reactions
- Pyruvate => Phosphoenolpyruvate. ATP + Pyruvate + Orthophosphate <=> AMP + Phosphoenolpyruvate + Diphosphate (R00206, EC 2.7.9.1). Catalysed by pyruvate, orthophosphate dikinase: ppdK (TPLL2_0746).
